One subsystem of output_orthofinder_from_IAI1 (PaulineGHG/aucomana), a genome-scale metabolic model of an organism or community that the file does not name: 5 reactions and 5 genes.

1. fused IMP cyclohydrolase; phosphoribosylaminoimidazolecarboxamide formyltransferase
   IMP + H2O <=> 5-formamido-1-(5-phospho-D-ribosyl)-imidazole-4-carboxamide  (cytosol)
   Genes: EC042_4373

2. N5-carboxyaminoimidazole ribonucleotide synthase
   5-amino-1-(5-phospho-β-D-ribosyl)imidazole + ATP + hydrogencarbonate => 2 H+ + N5-carboxyaminoimidazole ribonucleotide + ADP + phosphate  (cytosol)
   Genes: EC042_0565

3. N5-carboxyaminoimidazole ribonucleotide mutase
   N5-carboxyaminoimidazole ribonucleotide => 5-amino-1-(5-phospho-D-ribosyl)imidazole-4-carboxylate  (cytosol)
   Genes: EC042_0566

4. phosphoribosylaminoimidazole-succinocarboxamide synthetase
   ATP + L-aspartate + 5-amino-1-(5-phospho-D-ribosyl)imidazole-4-carboxylate => H+ + ADP + phosphate + 5'-phosphoribosyl-4-(N-succinocarboxamide)-5-aminoimidazole  (cytosol)
   Genes: EC042_2677

5. adenylosuccinate lyase
   5'-phosphoribosyl-4-(N-succinocarboxamide)-5-aminoimidazole <=> 5-amino-1-(5-phospho-D-ribosyl)imidazole-4-carboxamide + fumarate  (cytosol)
   Genes: EC042_1202

Genes: EC042_1202, EC042_4373, EC042_0565, EC042_0566, EC042_2677

Subsystem: inosine-5'-phosphate biosynthesis III